MegaModel for ASV00082;seqs=402005;samples=650 from 1 members (ModelSEED/MicrobiomeNotebooks): Nucleotide Metabolism
Organism: an organism or community that the file does not name
3 reactions and 3 genes.
The model file names no subsystems; reactions are grouped by the subsystem or pathway that their identifiers have in BiGG, VMH, KEGG or MetaCyc, so a group may be only a fragment of its pathway.

1. adenylate kinase (Inorganic triphosphate) (ADK2), EC 2.7.4.3
   triphosphate(5-) + AMP <=> ADP + Diphosphate  (cytosol)
   Genes: BN3261_RS01875

2. Phosphoribosylaminoimidazole carboxylase (AIRC4), EC 4.1.1.21
   Bicarbonate + 5-amino-1-(5-phospho-D-ribosyl)imidazole + ATP => 5-amino-1-(5-phospho-D-ribosyl)imidazole-4-carboxylate + ADP + H+ + phosphate  (cytosol)
   Genes: BN3261_RS00095 and unknown gene

3. CTP Synthase (NH3) (CTPS1), EC 6.3.4.2
   UTP + ATP + Ammonium => CTP + ADP + 2 H+ + phosphate  (cytosol)
   Genes: BN3261_RS11450